Path2Models BMID000000140410: Inositol phosphate metabolism
Organism: Persephonella marina (strain DSM 14350 / EX-H1)
5 reactions and 8 genes.
The model assigns no subsystems; reactions are grouped by the KEGG pathway of their KEGG reaction, so a group may be only a fragment of its pathway. Arrows are two-way because the pipeline did not curate directions.

1. D-glyceraldehyde-3-phosphate aldose-ketose-isomerase (MNXR5115_i), EC 5.3.1.1
   glycerone phosphate <=> D-glyceraldehyde 3-phosphate  (intracellular)
   Genes: PERMA_1046 or MetaCyc_GIZP_1045_MONOMER
   KEGG R01015

2. 1D-myo-inositol-3-phosphate lyase (isomerizing) (MNXR60386_i), EC 5.5.1.4
   beta-D-glucose 6-phosphate(2-) <=> 1D-myo-inositol 3-phosphate(2-)  (intracellular)
   Genes: PERMA_0334 or PERMA_1920 or MetaCyc_GIZP_334_MONOMER or MetaCyc_GIZP_1917_MONOMER
   KEGG R07324

3. 1D-myo-Inositol 3-phosphate phosphohydrolase (MNXR3546_i), EC 3.1.3.25
   H2O + 1D-myo-inositol 3-phosphate(2-) <=> myo-inositol + phosphate  (intracellular)
   Genes: PERMA_0228
   KEGG R01187

4. 1D-myo-Inositol 4-phosphate phosphohydrolase (MNXR3547_i), EC 3.1.3.25
   H2O + 1D-myo-inositol 4-phosphate(2-) <=> myo-inositol + phosphate  (intracellular)
   Genes: PERMA_0228
   KEGG R01186

5. 1D-myo-Inositol 1-phosphate phosphohydrolase (MNXR3542_i), EC 3.1.3.25
   H2O + 1D-myo-inositol 1-phosphate(2-) <=> myo-inositol + phosphate  (intracellular)
   Genes: PERMA_0228 or MetaCyc_GIZP_228_MONOMER
   KEGG R01185

Genes: PERMA_1046, MetaCyc_GIZP_1045_MONOMER, PERMA_0228, PERMA_0334, PERMA_1920, MetaCyc_GIZP_334_MONOMER, MetaCyc_GIZP_1917_MONOMER, MetaCyc_GIZP_228_MONOMER